Pathway: Fatty acid metabolism - Escherichia coli O18:K1:H7 IHE3034 (ExPEC)
KEGG pathway eih01212
Organism: Escherichia coli O18:K1:H7 IHE3034 (ExPEC) (Prokaryotes > Bacteria > Enterobacteria > Escherichia)
Derived from the reference map by orthology, which does not show that the pathway is active here.
Class: Pathway map

Fatty acid biosynthesis, elongation (module M00083, complete in this genome):
1) Acetyl-[acyl-carrier protein] + Malonyl-[acyl-carrier protein] => Acetoacetyl-[acp]. Acetyl-[acyl-carrier protein] + Malonyl-[acyl-carrier protein] <=> Acetoacetyl-[acp] + CO2 + Acyl-carrier protein (R04355, EC 2.3.1.179, 2.3.1.41). Catalysed by 3-oxoacyl-[acyl-carrier-protein] synthase I: fabB (ECOK1_2605); 3-oxoacyl-[acyl-carrier-protein] synthase II: fabF (ECOK1_1202).
2) Acetoacetyl-[acp] => (3R)-3-Hydroxybutanoyl-[acyl-carrier protein]. (3R)-3-Hydroxybutanoyl-[acyl-carrier protein] + NADP+ <=> Acetoacetyl-[acp] + NADPH + H+ (R04533, EC 1.1.1.100). Catalysed by 3-oxoacyl-[acyl-carrier protein] reductase: fabG (ECOK1_1200).
3) (3R)-3-Hydroxybutanoyl-[acyl-carrier protein] => But-2-enoyl-[acyl-carrier protein]. (3R)-3-Hydroxybutanoyl-[acyl-carrier protein] <=> But-2-enoyl-[acyl-carrier protein] + H2O (R04428, EC 4.2.1.59). Catalysed by 3-hydroxyacyl-[acyl-carrier protein] dehydratase / trans-2-decenoyl-[acyl-carrier protein] isomerase: fabA (ECOK1_1013); 3-hydroxyacyl-[acyl-carrier-protein] dehydratase: fabZ (ECOK1_0181).
4) But-2-enoyl-[acyl-carrier protein] => Butyryl-[acp]. Butyryl-[acp] + NAD+ <=> But-2-enoyl-[acyl-carrier protein] + NADH + H+ (R04429, EC 1.3.1.9). Catalysed by enoyl-[acyl-carrier protein] reductase I: fabI (ECOK1_1505). Alternatively: Butyryl-[acp] + NADP+ <=> But-2-enoyl-[acyl-carrier protein] + NADPH + H+ (R04430, EC 1.3.1.10). Catalysed by enoyl-[acyl-carrier protein] reductase I: fabI.
5) Butyryl-[acp] + Malonyl-[acyl-carrier protein] => 3-Oxohexanoyl-[acp]. Butyryl-[acp] + Malonyl-[acyl-carrier protein] <=> 3-Oxohexanoyl-[acp] + CO2 + Acyl-carrier protein (R04952, EC 2.3.1.179, 2.3.1.41). Catalysed by 3-oxoacyl-[acyl-carrier-protein] synthase I: fabB; 3-oxoacyl-[acyl-carrier-protein] synthase II: fabF.
6) 3-Oxohexanoyl-[acp] => (3R)-3-Hydroxyhexanoyl-[acyl-carrier protein]. (3R)-3-Hydroxyhexanoyl-[acyl-carrier protein] + NADP+ <=> 3-Oxohexanoyl-[acp] + NADPH + H+ (R04953, EC 1.1.1.100). Catalysed by 3-oxoacyl-[acyl-carrier protein] reductase: fabG.
7) (3R)-3-Hydroxyhexanoyl-[acyl-carrier protein] => trans-Hex-2-enoyl-[acp]. (3R)-3-Hydroxyhexanoyl-[acyl-carrier protein] <=> trans-Hex-2-enoyl-[acp] + H2O (R04954, EC 4.2.1.59). Catalysed by 3-hydroxyacyl-[acyl-carrier protein] dehydratase / trans-2-decenoyl-[acyl-carrier protein] isomerase: fabA; 3-hydroxyacyl-[acyl-carrier-protein] dehydratase: fabZ.
8) trans-Hex-2-enoyl-[acp] => Hexanoyl-[acp]. Hexanoyl-[acp] + NAD+ <=> trans-Hex-2-enoyl-[acp] + NADH + H+ (R04955, EC 1.3.1.9). Catalysed by enoyl-[acyl-carrier protein] reductase I: fabI. Alternatively: Hexanoyl-[acp] + NADP+ <=> trans-Hex-2-enoyl-[acp] + NADPH + H+ (R04956, EC 1.3.1.10). Catalysed by enoyl-[acyl-carrier protein] reductase I: fabI.
9) Hexanoyl-[acp] + Malonyl-[acyl-carrier protein] => 3-Oxooctanoyl-[acp]. Hexanoyl-[acp] + Malonyl-[acyl-carrier protein] <=> 3-Oxooctanoyl-[acp] + CO2 + Acyl-carrier protein (R04957, EC 2.3.1.179, 2.3.1.41). Catalysed by 3-oxoacyl-[acyl-carrier-protein] synthase I: fabB; 3-oxoacyl-[acyl-carrier-protein] synthase II: fabF.
10) 3-Oxooctanoyl-[acp] => (3R)-3-Hydroxyoctanoyl-[acyl-carrier protein]. (3R)-3-Hydroxyoctanoyl-[acyl-carrier protein] + NADP+ <=> 3-Oxooctanoyl-[acp] + NADPH + H+ (R04536, EC 1.1.1.100). Catalysed by 3-oxoacyl-[acyl-carrier protein] reductase: fabG.
11) (3R)-3-Hydroxyoctanoyl-[acyl-carrier protein] => trans-Oct-2-enoyl-[acp]. (3R)-3-Hydroxyoctanoyl-[acyl-carrier protein] <=> trans-Oct-2-enoyl-[acp] + H2O (R04537, EC 4.2.1.59). Catalysed by 3-hydroxyacyl-[acyl-carrier protein] dehydratase / trans-2-decenoyl-[acyl-carrier protein] isomerase: fabA; 3-hydroxyacyl-[acyl-carrier-protein] dehydratase: fabZ.
12) trans-Oct-2-enoyl-[acp] => Octanoyl-[acp]. Octanoyl-[acp] + NAD+ <=> trans-Oct-2-enoyl-[acp] + NADH + H+ (R04958, EC 1.3.1.9). Catalysed by enoyl-[acyl-carrier protein] reductase I: fabI. Alternatively: Octanoyl-[acp] + NADP+ <=> trans-Oct-2-enoyl-[acp] + NADPH + H+ (R04959, EC 1.3.1.10). Catalysed by enoyl-[acyl-carrier protein] reductase I: fabI.
13) Octanoyl-[acp] + Malonyl-[acyl-carrier protein] => 3-Oxodecanoyl-[acp]. Octanoyl-[acp] + Malonyl-[acyl-carrier protein] <=> 3-Oxodecanoyl-[acp] + CO2 + Acyl-carrier protein (R04960, EC 2.3.1.179, 2.3.1.41). Catalysed by 3-oxoacyl-[acyl-carrier-protein] synthase I: fabB; 3-oxoacyl-[acyl-carrier-protein] synthase II: fabF.
14) 3-Oxodecanoyl-[acp] => (3R)-3-Hydroxydecanoyl-[acyl-carrier protein]. (3R)-3-Hydroxydecanoyl-[acyl-carrier protein] + NADP+ <=> 3-Oxodecanoyl-[acp] + NADPH (R04534, EC 1.1.1.100). Catalysed by 3-oxoacyl-[acyl-carrier protein] reductase: fabG.
15) (3R)-3-Hydroxydecanoyl-[acyl-carrier protein] => trans-Dec-2-enoyl-[acp]. (3R)-3-Hydroxydecanoyl-[acyl-carrier protein] <=> trans-Dec-2-enoyl-[acp] + H2O (R04535, EC 4.2.1.59). Catalysed by 3-hydroxyacyl-[acyl-carrier protein] dehydratase / trans-2-decenoyl-[acyl-carrier protein] isomerase: fabA; 3-hydroxyacyl-[acyl-carrier-protein] dehydratase: fabZ.
16) trans-Dec-2-enoyl-[acp] => Decanoyl-[acp]. Decanoyl-[acp] + NAD+ <=> trans-Dec-2-enoyl-[acp] + NADH + H+ (R04961, EC 1.3.1.9). Catalysed by enoyl-[acyl-carrier protein] reductase I: fabI. Alternatively: Decanoyl-[acp] + NADP+ <=> trans-Dec-2-enoyl-[acp] + NADPH + H+ (R04962, EC 1.3.1.10). Catalysed by enoyl-[acyl-carrier protein] reductase I: fabI.
17) Decanoyl-[acp] + Malonyl-[acyl-carrier protein] => 3-Oxododecanoyl-[acp]. Decanoyl-[acp] + Malonyl-[acyl-carrier protein] <=> 3-Oxododecanoyl-[acp] + CO2 + Acyl-carrier protein (R04963, EC 2.3.1.179, 2.3.1.41). Catalysed by 3-oxoacyl-[acyl-carrier-protein] synthase I: fabB; 3-oxoacyl-[acyl-carrier-protein] synthase II: fabF.
18) 3-Oxododecanoyl-[acp] => (3R)-3-Hydroxydodecanoyl-[acyl-carrier protein]. (3R)-3-Hydroxydodecanoyl-[acyl-carrier protein] + NADP+ <=> 3-Oxododecanoyl-[acp] + NADPH + H+ (R04964, EC 1.1.1.100). Catalysed by 3-oxoacyl-[acyl-carrier protein] reductase: fabG.
19) (3R)-3-Hydroxydodecanoyl-[acyl-carrier protein] => trans-Dodec-2-enoyl-[acp]. (3R)-3-Hydroxydodecanoyl-[acyl-carrier protein] <=> trans-Dodec-2-enoyl-[acp] + H2O (R04965, EC 4.2.1.59). Catalysed by 3-hydroxyacyl-[acyl-carrier protein] dehydratase / trans-2-decenoyl-[acyl-carrier protein] isomerase: fabA; 3-hydroxyacyl-[acyl-carrier-protein] dehydratase: fabZ.
20) trans-Dodec-2-enoyl-[acp] => Dodecanoyl-[acyl-carrier protein]. Dodecanoyl-[acyl-carrier protein] + NAD+ <=> trans-Dodec-2-enoyl-[acp] + NADH + H+ (R04724, EC 1.3.1.9). Catalysed by enoyl-[acyl-carrier protein] reductase I: fabI. Alternatively: Dodecanoyl-[acyl-carrier protein] + NADP+ <=> trans-Dodec-2-enoyl-[acp] + NADPH + H+ (R04725, EC 1.3.1.10). Catalysed by enoyl-[acyl-carrier protein] reductase I: fabI.
21) Dodecanoyl-[acyl-carrier protein] + Malonyl-[acyl-carrier protein] => 3-Oxotetradecanoyl-[acp]. Dodecanoyl-[acyl-carrier protein] + Malonyl-[acyl-carrier protein] <=> 3-Oxotetradecanoyl-[acp] + CO2 + Acyl-carrier protein (R04726, EC 2.3.1.179, 2.3.1.41). Catalysed by 3-oxoacyl-[acyl-carrier-protein] synthase I: fabB; 3-oxoacyl-[acyl-carrier-protein] synthase II: fabF.
22) 3-Oxotetradecanoyl-[acp] => (3R)-3-Hydroxytetradecanoyl-[acyl-carrier protein]. (3R)-3-Hydroxytetradecanoyl-[acyl-carrier protein] + NADP+ <=> 3-Oxotetradecanoyl-[acp] + NADPH + H+ (R04566, EC 1.1.1.100). Catalysed by 3-oxoacyl-[acyl-carrier protein] reductase: fabG.
23) (3R)-3-Hydroxytetradecanoyl-[acyl-carrier protein] => trans-Tetradec-2-enoyl-[acp]. (3R)-3-Hydroxytetradecanoyl-[acyl-carrier protein] <=> trans-Tetradec-2-enoyl-[acp] + H2O (R04568, EC 4.2.1.59). Catalysed by 3-hydroxyacyl-[acyl-carrier protein] dehydratase / trans-2-decenoyl-[acyl-carrier protein] isomerase: fabA; 3-hydroxyacyl-[acyl-carrier-protein] dehydratase: fabZ.
24) trans-Tetradec-2-enoyl-[acp] => Tetradecanoyl-[acp]. Tetradecanoyl-[acp] + NAD+ <=> trans-Tetradec-2-enoyl-[acp] + NADH + H+ (R04966, EC 1.3.1.9). Catalysed by enoyl-[acyl-carrier protein] reductase I: fabI. Alternatively: Tetradecanoyl-[acp] + NADP+ <=> trans-Tetradec-2-enoyl-[acp] + NADPH + H+ (R04967, EC 1.3.1.10). Catalysed by enoyl-[acyl-carrier protein] reductase I: fabI.
25) Tetradecanoyl-[acp] + Malonyl-[acyl-carrier protein] => 3-Oxohexadecanoyl-[acp]. Tetradecanoyl-[acp] + Malonyl-[acyl-carrier protein] <=> 3-Oxohexadecanoyl-[acp] + CO2 + Acyl-carrier protein (R04968, EC 2.3.1.179, 2.3.1.41). Catalysed by 3-oxoacyl-[acyl-carrier-protein] synthase I: fabB; 3-oxoacyl-[acyl-carrier-protein] synthase II: fabF.
26) 3-Oxohexadecanoyl-[acp] => (3R)-3-Hydroxypalmitoyl-[acyl-carrier protein]. (3R)-3-Hydroxypalmitoyl-[acyl-carrier protein] + NADP+ <=> 3-Oxohexadecanoyl-[acp] + NADPH + H+ (R04543, EC 1.1.1.100). Catalysed by 3-oxoacyl-[acyl-carrier protein] reductase: fabG.
27) (3R)-3-Hydroxypalmitoyl-[acyl-carrier protein] => trans-Hexadec-2-enoyl-[acp]. (3R)-3-Hydroxypalmitoyl-[acyl-carrier protein] <=> trans-Hexadec-2-enoyl-[acp] + H2O (R04544, EC 4.2.1.59). Catalysed by 3-hydroxyacyl-[acyl-carrier protein] dehydratase / trans-2-decenoyl-[acyl-carrier protein] isomerase: fabA; 3-hydroxyacyl-[acyl-carrier-protein] dehydratase: fabZ.
28) trans-Hexadec-2-enoyl-[acp] => Hexadecanoyl-[acp]. Hexadecanoyl-[acp] + NAD+ <=> trans-Hexadec-2-enoyl-[acp] + NADH + H+ (R04969, EC 1.3.1.9). Catalysed by enoyl-[acyl-carrier protein] reductase I: fabI. Alternatively: Hexadecanoyl-[acp] + NADP+ <=> trans-Hexadec-2-enoyl-[acp] + NADPH + H+ (R04970, EC 1.3.1.10). Catalysed by enoyl-[acyl-carrier protein] reductase I: fabI.

beta-Oxidation (module M00087, complete in this genome):
1) Palmitoyl-CoA => trans-Hexadec-2-enoyl-CoA. Palmitoyl-CoA + FAD <=> trans-Hexadec-2-enoyl-CoA + FADH2 (R01279, EC 1.3.99.-). Catalysed by acyl-CoA dehydrogenase: fadE (ECOK1_0244).
2) trans-Hexadec-2-enoyl-CoA <=> (S)-3-Hydroxyhexadecanoyl-CoA. (S)-3-Hydroxyhexadecanoyl-CoA <=> trans-Hexadec-2-enoyl-CoA + H2O (R04738, EC 4.2.1.17). Catalysed by 3-hydroxyacyl-CoA dehydrogenase / enoyl-CoA hydratase / 3-hydroxybutyryl-CoA epimerase: fadJ (ECOK1_2622); 3-hydroxyacyl-CoA dehydrogenase / enoyl-CoA hydratase / 3-hydroxybutyryl-CoA epimerase / enoyl-CoA isomerase: fadB (ECOK1_4315).
3) (S)-3-Hydroxyhexadecanoyl-CoA <=> 3-Oxopalmitoyl-CoA. (S)-3-Hydroxyhexadecanoyl-CoA + NAD+ <=> 3-Oxopalmitoyl-CoA + NADH + H+ (R04737, EC 1.1.1.35). Catalysed by 3-hydroxyacyl-CoA dehydrogenase / enoyl-CoA hydratase / 3-hydroxybutyryl-CoA epimerase: fadJ; 3-hydroxyacyl-CoA dehydrogenase / enoyl-CoA hydratase / 3-hydroxybutyryl-CoA epimerase / enoyl-CoA isomerase: fadB.
4) 3-Oxopalmitoyl-CoA <=> Tetradecanoyl-CoA + Acetyl-CoA. Tetradecanoyl-CoA + Acetyl-CoA <=> CoA + 3-Oxopalmitoyl-CoA (R03991, EC 2.3.1.16). Catalysed by acetyl-CoA acyltransferase: fadI (ECOK1_2623), fadA (ECOK1_4314).
5) Tetradecanoyl-CoA => trans-Tetradec-2-enoyl-CoA. Tetradecanoyl-CoA + FAD <=> trans-Tetradec-2-enoyl-CoA + FADH2 (R03990, EC 1.3.99.-). Catalysed by acyl-CoA dehydrogenase: fadE.
6) trans-Tetradec-2-enoyl-CoA <=> (S)-3-Hydroxytetradecanoyl-CoA. (S)-3-Hydroxytetradecanoyl-CoA <=> trans-Tetradec-2-enoyl-CoA + H2O (R04740, EC 4.2.1.17). Catalysed by 3-hydroxyacyl-CoA dehydrogenase / enoyl-CoA hydratase / 3-hydroxybutyryl-CoA epimerase: fadJ; 3-hydroxyacyl-CoA dehydrogenase / enoyl-CoA hydratase / 3-hydroxybutyryl-CoA epimerase / enoyl-CoA isomerase: fadB.
7) (S)-3-Hydroxytetradecanoyl-CoA <=> 3-Oxotetradecanoyl-CoA. (S)-3-Hydroxytetradecanoyl-CoA + NAD+ <=> 3-Oxotetradecanoyl-CoA + NADH (R04739, EC 1.1.1.35). Catalysed by 3-hydroxyacyl-CoA dehydrogenase / enoyl-CoA hydratase / 3-hydroxybutyryl-CoA epimerase: fadJ; 3-hydroxyacyl-CoA dehydrogenase / enoyl-CoA hydratase / 3-hydroxybutyryl-CoA epimerase / enoyl-CoA isomerase: fadB.
8) 3-Oxotetradecanoyl-CoA <=> Lauroyl-CoA + Acetyl-CoA. Lauroyl-CoA + Acetyl-CoA <=> CoA + 3-Oxotetradecanoyl-CoA (R03858, EC 2.3.1.16). Catalysed by acetyl-CoA acyltransferase: fadI, fadA.
9) Lauroyl-CoA => 2-trans-Dodecenoyl-CoA. Lauroyl-CoA + FAD <=> 2-trans-Dodecenoyl-CoA + FADH2 (R03857, EC 1.3.99.-). Catalysed by acyl-CoA dehydrogenase: fadE.
10) 2-trans-Dodecenoyl-CoA <=> (S)-3-Hydroxydodecanoyl-CoA. (S)-3-Hydroxydodecanoyl-CoA <=> 2-trans-Dodecenoyl-CoA + H2O (R04170, EC 4.2.1.17). Catalysed by 3-hydroxyacyl-CoA dehydrogenase / enoyl-CoA hydratase / 3-hydroxybutyryl-CoA epimerase: fadJ; 3-hydroxyacyl-CoA dehydrogenase / enoyl-CoA hydratase / 3-hydroxybutyryl-CoA epimerase / enoyl-CoA isomerase: fadB.
11) (S)-3-Hydroxydodecanoyl-CoA <=> 3-Oxododecanoyl-CoA. (S)-3-Hydroxydodecanoyl-CoA + NAD+ <=> 3-Oxododecanoyl-CoA + NADH + H+ (R04741, EC 1.1.1.35). Catalysed by 3-hydroxyacyl-CoA dehydrogenase / enoyl-CoA hydratase / 3-hydroxybutyryl-CoA epimerase: fadJ; 3-hydroxyacyl-CoA dehydrogenase / enoyl-CoA hydratase / 3-hydroxybutyryl-CoA epimerase / enoyl-CoA isomerase: fadB.
12) 3-Oxododecanoyl-CoA <=> Decanoyl-CoA + Acetyl-CoA. Decanoyl-CoA + Acetyl-CoA <=> CoA + 3-Oxododecanoyl-CoA (R04742, EC 2.3.1.16). Catalysed by acetyl-CoA acyltransferase: fadI, fadA.
13) Decanoyl-CoA => trans-Dec-2-enoyl-CoA. Decanoyl-CoA + FAD <=> trans-Dec-2-enoyl-CoA + FADH2 (R04754, EC 1.3.99.-). Catalysed by acyl-CoA dehydrogenase: fadE.
14) trans-Dec-2-enoyl-CoA <=> (S)-Hydroxydecanoyl-CoA. (S)-Hydroxydecanoyl-CoA <=> trans-Dec-2-enoyl-CoA + H2O (R04744, EC 4.2.1.17). Catalysed by 3-hydroxyacyl-CoA dehydrogenase / enoyl-CoA hydratase / 3-hydroxybutyryl-CoA epimerase: fadJ; 3-hydroxyacyl-CoA dehydrogenase / enoyl-CoA hydratase / 3-hydroxybutyryl-CoA epimerase / enoyl-CoA isomerase: fadB.
15) (S)-Hydroxydecanoyl-CoA <=> 3-Oxodecanoyl-CoA. Reaction R04743. No gene is listed for this step.
16) 3-Oxodecanoyl-CoA <=> Octanoyl-CoA + Acetyl-CoA. Octanoyl-CoA + Acetyl-CoA <=> CoA + 3-Oxodecanoyl-CoA (R03778, EC 2.3.1.16). Catalysed by acetyl-CoA acyltransferase: fadI, fadA.
17) Octanoyl-CoA => trans-Oct-2-enoyl-CoA. Octanoyl-CoA + FAD <=> trans-Oct-2-enoyl-CoA + FADH2 (R03777, EC 1.3.99.-). Catalysed by acyl-CoA dehydrogenase: fadE.
18) trans-Oct-2-enoyl-CoA <=> (S)-3-Hydroxyoctanoyl-CoA. (S)-3-Hydroxyoctanoyl-CoA <=> trans-Oct-2-enoyl-CoA + H2O (R04746, EC 4.2.1.17). Catalysed by 3-hydroxyacyl-CoA dehydrogenase / enoyl-CoA hydratase / 3-hydroxybutyryl-CoA epimerase: fadJ; 3-hydroxyacyl-CoA dehydrogenase / enoyl-CoA hydratase / 3-hydroxybutyryl-CoA epimerase / enoyl-CoA isomerase: fadB.
19) (S)-3-Hydroxyoctanoyl-CoA <=> 3-Oxooctanoyl-CoA. (S)-3-Hydroxyoctanoyl-CoA + NAD+ <=> 3-Oxooctanoyl-CoA + NADH + H+ (R04745, EC 1.1.1.35). Catalysed by 3-hydroxyacyl-CoA dehydrogenase / enoyl-CoA hydratase / 3-hydroxybutyryl-CoA epimerase: fadJ; 3-hydroxyacyl-CoA dehydrogenase / enoyl-CoA hydratase / 3-hydroxybutyryl-CoA epimerase / enoyl-CoA isomerase: fadB.
20) 3-Oxooctanoyl-CoA <=> Hexanoyl-CoA + Acetyl-CoA. Hexanoyl-CoA + Acetyl-CoA <=> CoA + 3-Oxooctanoyl-CoA (R04747, EC 2.3.1.16). Catalysed by acetyl-CoA acyltransferase: fadI, fadA.
21) Hexanoyl-CoA => trans-Hex-2-enoyl-CoA. Hexanoyl-CoA + FAD <=> trans-Hex-2-enoyl-CoA + FADH2 (R04751, EC 1.3.99.-). Catalysed by acyl-CoA dehydrogenase: fadE.
22) trans-Hex-2-enoyl-CoA <=> (S)-Hydroxyhexanoyl-CoA. (S)-Hydroxyhexanoyl-CoA <=> trans-Hex-2-enoyl-CoA + H2O (R04749, EC 4.2.1.17). Catalysed by 3-hydroxyacyl-CoA dehydrogenase / enoyl-CoA hydratase / 3-hydroxybutyryl-CoA epimerase: fadJ; 3-hydroxyacyl-CoA dehydrogenase / enoyl-CoA hydratase / 3-hydroxybutyryl-CoA epimerase / enoyl-CoA isomerase: fadB.
23) (S)-Hydroxyhexanoyl-CoA <=> 3-Oxohexanoyl-CoA. (S)-Hydroxyhexanoyl-CoA + NAD+ <=> 3-Oxohexanoyl-CoA + NADH + H+ (R04748, EC 1.1.1.35). Catalysed by 3-hydroxyacyl-CoA dehydrogenase / enoyl-CoA hydratase / 3-hydroxybutyryl-CoA epimerase: fadJ; 3-hydroxyacyl-CoA dehydrogenase / enoyl-CoA hydratase / 3-hydroxybutyryl-CoA epimerase / enoyl-CoA isomerase: fadB.
24) 3-Oxohexanoyl-CoA <=> Butanoyl-CoA + Acetyl-CoA. Acetyl-CoA + Butanoyl-CoA <=> CoA + 3-Oxohexanoyl-CoA (R01177, EC 2.3.1.16, 2.3.1.9). Catalysed by acetyl-CoA C-acetyltransferase: ECOK1_2459, ECOK1_3248; acetyl-CoA acyltransferase: fadI, fadA.
25) Butanoyl-CoA <=> Crotonoyl-CoA. Butanoyl-CoA + FAD <=> FADH2 + Crotonoyl-CoA (R01175, EC 1.3.99.-). Catalysed by acyl-CoA dehydrogenase: fadE.
26) Crotonoyl-CoA <=> (S)-3-Hydroxybutanoyl-CoA. (S)-3-Hydroxybutanoyl-CoA <=> Crotonoyl-CoA + H2O (R03026, EC 4.2.1.17). Catalysed by 3-hydroxyacyl-CoA dehydrogenase / enoyl-CoA hydratase / 3-hydroxybutyryl-CoA epimerase: fadJ; 3-hydroxyacyl-CoA dehydrogenase / enoyl-CoA hydratase / 3-hydroxybutyryl-CoA epimerase / enoyl-CoA isomerase: fadB.
27) (S)-3-Hydroxybutanoyl-CoA <=> Acetoacetyl-CoA. (S)-3-Hydroxybutanoyl-CoA + NAD+ <=> Acetoacetyl-CoA + NADH + H+ (R01975, EC 1.1.1.35). Catalysed by 3-hydroxyacyl-CoA dehydrogenase / enoyl-CoA hydratase / 3-hydroxybutyryl-CoA epimerase: fadJ; 3-hydroxyacyl-CoA dehydrogenase / enoyl-CoA hydratase / 3-hydroxybutyryl-CoA epimerase / enoyl-CoA isomerase: fadB.
28) Acetoacetyl-CoA <=> Acetyl-CoA. 2 Acetyl-CoA <=> CoA + Acetoacetyl-CoA (R00238, EC 2.3.1.16, 2.3.1.9). Catalysed by acetyl-CoA C-acetyltransferase: ECOK1_2459, ECOK1_3248; acetyl-CoA acyltransferase: fadI, fadA.

Fatty acid biosynthesis, initiation (module M00082, complete in this genome):
1) Acetyl-CoA => Malonyl-CoA. ATP + Acetyl-CoA + HCO3- <=> ADP + Orthophosphate + Malonyl-CoA (R00742, EC 6.4.1.2). Catalysed by acetyl-CoA carboxylase, biotin carboxylase subunit: accC (ECOK1_3668); acetyl-CoA carboxylase carboxyl transferase subunit alpha: accA (ECOK1_0186); acetyl-CoA carboxylase carboxyl transferase subunit beta: accD (ECOK1_2549); acetyl-CoA carboxylase biotin carboxyl carrier protein: accB (ECOK1_3667).
2) Malonyl-CoA => Malonyl-[acyl-carrier protein]. Malonyl-CoA + Acyl-carrier protein <=> CoA + Malonyl-[acyl-carrier protein] (R01626, EC 2.3.1.39). Catalysed by [acyl-carrier-protein] S-malonyltransferase: fabD (ECOK1_1199).
3) From the substrate of step 1: Acetyl-CoA => Acetyl-[acyl-carrier protein]. Reaction R01624. No gene is listed for this step.
4) Acetyl-[acyl-carrier protein] + Malonyl-[acyl-carrier protein] => Acetoacetyl-[acp]. Reaction R04355 (fabB, fabF), as in step 1 of module M00083.
Alternative to steps 3-4: Acetyl-CoA + Malonyl-[acyl-carrier protein] => Acetoacetyl-[acp]. Acetyl-CoA + Malonyl-[acyl-carrier protein] <=> Acetoacetyl-[acp] + CoA + CO2 (R10707, EC 2.3.1.180). Catalysed by 3-oxoacyl-[acyl-carrier-protein] synthase III: fabH (ECOK1_1198).

Further reactions:
Hexadecanoic acid => Palmitoyl-CoA. ATP + Hexadecanoic acid + CoA <=> AMP + Palmitoyl-CoA + Diphosphate (R01280, EC 6.2.1.3). Catalysed by long-chain-fatty-acid---CoA ligase: fadD (ECOK1_1922).
Hexadecanoyl-[acp] => 3-Oxostearoyl-[acp]. Hexadecanoyl-[acp] + Malonyl-[acyl-carrier protein] <=> 3-Oxostearoyl-[acp] + Acyl-carrier protein + CO2 (R07762, EC 2.3.1.179, 2.3.1.41). Catalysed by 3-oxoacyl-[acyl-carrier-protein] synthase I: fabB; 3-oxoacyl-[acyl-carrier-protein] synthase II: fabF.
3-Oxostearoyl-[acp] => (3R)-3-Hydroxyoctadecanoyl-[acyl-carrier protein]. 3-Oxostearoyl-[acp] + NADPH + H+ <=> (3R)-3-Hydroxyoctadecanoyl-[acyl-carrier protein] + NADP+ (R07763, EC 1.1.1.100). Catalysed by 3-oxoacyl-[acyl-carrier protein] reductase: fabG.
(3R)-3-Hydroxyoctadecanoyl-[acyl-carrier protein] => (2E)-Octadecenoyl-[acp]. (3R)-3-Hydroxyoctadecanoyl-[acyl-carrier protein] <=> (2E)-Octadecenoyl-[acp] + H2O (R07764, EC 2.3.1.-, 4.2.1.-). Catalysed by 3-hydroxyacyl-[acyl-carrier-protein] dehydratase: fabZ.
(2E)-Octadecenoyl-[acp] => Octadecanoyl-[acyl-carrier protein]. (2E)-Octadecenoyl-[acp] + NADH + H+ <=> Octadecanoyl-[acyl-carrier protein] + NAD+ (R07765, EC 1.3.1.9). Catalysed by enoyl-[acyl-carrier protein] reductase I: fabI.

Modules complete in this genome:
beta-Oxidation, acyl-CoA synthesis (M00086)
Fatty acid biosynthesis, initiation (M00082)
Fatty acid biosynthesis, elongation (M00083)
beta-Oxidation (M00087)
